# Viral life cycle - HIV-1 - Helicobacter pylori UM037
KEGG pathway hpyi03250
Organism: Helicobacter pylori UM037 (Prokaryotes > Bacteria > Campylobacterota > Helicobacter)
Genes are placed on KEGG's reference pathway by orthology. The organism may not use every step.
Class: Genetic Information Processing > Information processing in viruses

Genes
  K750_01250: peptidylprolyl isomerase [K03767; EC 5.2.1.8]
